A KEGG organism pathway
Organism: Dietzia cinnamea (Prokaryotes > Bacteria > Actinomycetota > Dietzia)
Projected from a reference pathway through KEGG orthologs, so not all of it need apply to this organism.
Only part of this genome's gene assignments is listed here. (part 1 of 4)

Reaction sequence 1
(1) Acetyl-[acyl-carrier protein] + Malonyl-[acyl-carrier protein] <=> Acetoacetyl-[acp]. Acetyl-[acyl-carrier protein] + Malonyl-[acyl-carrier protein] <=> Acetoacetyl-[acp] + CO2 + Acyl-carrier protein (R04355, EC 2.3.1.-). Catalysed by fatty acid synthase, bacteria type: VYL96_05265.
(2) Acetoacetyl-[acp] <=> (3R)-3-Hydroxybutanoyl-[acyl-carrier protein]. (3R)-3-Hydroxybutanoyl-[acyl-carrier protein] + NADP+ <=> Acetoacetyl-[acp] + NADPH + H+ (R04533, EC 1.1.1.100, 2.3.1.-). Catalysed by 3-oxoacyl-[acyl-carrier protein] reductase: VYL96_14195; fatty acid synthase, bacteria type: VYL96_05265.
(3) (3R)-3-Hydroxybutanoyl-[acyl-carrier protein] <=> But-2-enoyl-[acyl-carrier protein]. (3R)-3-Hydroxybutanoyl-[acyl-carrier protein] <=> But-2-enoyl-[acyl-carrier protein] + H2O (R04428, EC 2.3.1.-). Catalysed by fatty acid synthase, bacteria type: VYL96_05265.
(4) But-2-enoyl-[acyl-carrier protein] <=> Butyryl-[acp]. Butyryl-[acp] + NAD+ <=> But-2-enoyl-[acyl-carrier protein] + NADH + H+ (R04429, EC 2.3.1.-). Catalysed by fatty acid synthase, bacteria type: VYL96_05265.
(5) Butyryl-[acp] + Malonyl-[acyl-carrier protein] <=> 3-Oxohexanoyl-[acp]. Butyryl-[acp] + Malonyl-[acyl-carrier protein] <=> 3-Oxohexanoyl-[acp] + CO2 + Acyl-carrier protein (R04952, EC 2.3.1.-). Catalysed by fatty acid synthase, bacteria type: VYL96_05265.
(6) 3-Oxohexanoyl-[acp] <=> (3R)-3-Hydroxyhexanoyl-[acyl-carrier protein]. (3R)-3-Hydroxyhexanoyl-[acyl-carrier protein] + NADP+ <=> 3-Oxohexanoyl-[acp] + NADPH + H+ (R04953, EC 1.1.1.100, 2.3.1.-). Catalysed by 3-oxoacyl-[acyl-carrier protein] reductase: VYL96_14195; fatty acid synthase, bacteria type: VYL96_05265.
(7) (3R)-3-Hydroxyhexanoyl-[acyl-carrier protein] <=> trans-Hex-2-enoyl-[acp]. (3R)-3-Hydroxyhexanoyl-[acyl-carrier protein] <=> trans-Hex-2-enoyl-[acp] + H2O (R04954, EC 2.3.1.-). Catalysed by fatty acid synthase, bacteria type: VYL96_05265.
(8) trans-Hex-2-enoyl-[acp] <=> Hexanoyl-[acp]. Hexanoyl-[acp] + NAD+ <=> trans-Hex-2-enoyl-[acp] + NADH + H+ (R04955, EC 2.3.1.-). Catalysed by fatty acid synthase, bacteria type: VYL96_05265.
(9) Hexanoyl-[acp] + Malonyl-[acyl-carrier protein] <=> 3-Oxooctanoyl-[acp]. Hexanoyl-[acp] + Malonyl-[acyl-carrier protein] <=> 3-Oxooctanoyl-[acp] + CO2 + Acyl-carrier protein (R04957, EC 2.3.1.-). Catalysed by fatty acid synthase, bacteria type: VYL96_05265.
(10) 3-Oxooctanoyl-[acp] <=> (3R)-3-Hydroxyoctanoyl-[acyl-carrier protein]. (3R)-3-Hydroxyoctanoyl-[acyl-carrier protein] + NADP+ <=> 3-Oxooctanoyl-[acp] + NADPH + H+ (R04536, EC 1.1.1.100, 2.3.1.-). Catalysed by 3-oxoacyl-[acyl-carrier protein] reductase: VYL96_14195; fatty acid synthase, bacteria type: VYL96_05265.
(11) (3R)-3-Hydroxyoctanoyl-[acyl-carrier protein] <=> trans-Oct-2-enoyl-[acp]. (3R)-3-Hydroxyoctanoyl-[acyl-carrier protein] <=> trans-Oct-2-enoyl-[acp] + H2O (R04537, EC 2.3.1.-). Catalysed by fatty acid synthase, bacteria type: VYL96_05265.
(12) trans-Oct-2-enoyl-[acp] <=> Octanoyl-[acp]. Octanoyl-[acp] + NAD+ <=> trans-Oct-2-enoyl-[acp] + NADH + H+ (R04958, EC 2.3.1.-). Catalysed by fatty acid synthase, bacteria type: VYL96_05265.
(13) Octanoyl-[acp] + Malonyl-[acyl-carrier protein] <=> 3-Oxodecanoyl-[acp]. Octanoyl-[acp] + Malonyl-[acyl-carrier protein] <=> 3-Oxodecanoyl-[acp] + CO2 + Acyl-carrier protein (R04960, EC 2.3.1.-). Catalysed by fatty acid synthase, bacteria type: VYL96_05265.
(14) 3-Oxodecanoyl-[acp] <=> (3R)-3-Hydroxydecanoyl-[acyl-carrier protein]. (3R)-3-Hydroxydecanoyl-[acyl-carrier protein] + NADP+ <=> 3-Oxodecanoyl-[acp] + NADPH (R04534, EC 1.1.1.100, 2.3.1.-). Catalysed by 3-oxoacyl-[acyl-carrier protein] reductase: VYL96_14195; fatty acid synthase, bacteria type: VYL96_05265.
(15) (3R)-3-Hydroxydecanoyl-[acyl-carrier protein] <=> trans-Dec-2-enoyl-[acp]. (3R)-3-Hydroxydecanoyl-[acyl-carrier protein] <=> trans-Dec-2-enoyl-[acp] + H2O (R04535, EC 2.3.1.-). Catalysed by fatty acid synthase, bacteria type: VYL96_05265.
(16) trans-Dec-2-enoyl-[acp] <=> Decanoyl-[acp]. Decanoyl-[acp] + NAD+ <=> trans-Dec-2-enoyl-[acp] + NADH + H+ (R04961, EC 2.3.1.-). Catalysed by fatty acid synthase, bacteria type: VYL96_05265.
(17) Decanoyl-[acp] + Malonyl-[acyl-carrier protein] <=> 3-Oxododecanoyl-[acp]. Decanoyl-[acp] + Malonyl-[acyl-carrier protein] <=> 3-Oxododecanoyl-[acp] + CO2 + Acyl-carrier protein (R04963, EC 2.3.1.-). Catalysed by fatty acid synthase, bacteria type: VYL96_05265.
(18) 3-Oxododecanoyl-[acp] <=> (3R)-3-Hydroxydodecanoyl-[acyl-carrier protein]. (3R)-3-Hydroxydodecanoyl-[acyl-carrier protein] + NADP+ <=> 3-Oxododecanoyl-[acp] + NADPH + H+ (R04964, EC 1.1.1.100, 2.3.1.-). Catalysed by 3-oxoacyl-[acyl-carrier protein] reductase: VYL96_14195; fatty acid synthase, bacteria type: VYL96_05265.
(19) (3R)-3-Hydroxydodecanoyl-[acyl-carrier protein] <=> trans-Dodec-2-enoyl-[acp]. (3R)-3-Hydroxydodecanoyl-[acyl-carrier protein] <=> trans-Dodec-2-enoyl-[acp] + H2O (R04965, EC 2.3.1.-). Catalysed by fatty acid synthase, bacteria type: VYL96_05265.
(20) trans-Dodec-2-enoyl-[acp] <=> Dodecanoyl-[acyl-carrier protein]. Dodecanoyl-[acyl-carrier protein] + NAD+ <=> trans-Dodec-2-enoyl-[acp] + NADH + H+ (R04724, EC 2.3.1.-). Catalysed by fatty acid synthase, bacteria type: VYL96_05265.
(21) Dodecanoyl-[acyl-carrier protein] + Malonyl-[acyl-carrier protein] <=> 3-Oxotetradecanoyl-[acp]. Dodecanoyl-[acyl-carrier protein] + Malonyl-[acyl-carrier protein] <=> 3-Oxotetradecanoyl-[acp] + CO2 + Acyl-carrier protein (R04726, EC 2.3.1.-). Catalysed by fatty acid synthase, bacteria type: VYL96_05265.
(22) 3-Oxotetradecanoyl-[acp] <=> (3R)-3-Hydroxytetradecanoyl-[acyl-carrier protein]. (3R)-3-Hydroxytetradecanoyl-[acyl-carrier protein] + NADP+ <=> 3-Oxotetradecanoyl-[acp] + NADPH + H+ (R04566, EC 1.1.1.100, 2.3.1.-). Catalysed by 3-oxoacyl-[acyl-carrier protein] reductase: VYL96_14195; fatty acid synthase, bacteria type: VYL96_05265.
(23) (3R)-3-Hydroxytetradecanoyl-[acyl-carrier protein] <=> trans-Tetradec-2-enoyl-[acp]. (3R)-3-Hydroxytetradecanoyl-[acyl-carrier protein] <=> trans-Tetradec-2-enoyl-[acp] + H2O (R04568, EC 2.3.1.-). Catalysed by fatty acid synthase, bacteria type: VYL96_05265.
(24) trans-Tetradec-2-enoyl-[acp] <=> Tetradecanoyl-[acp]. Tetradecanoyl-[acp] + NAD+ <=> trans-Tetradec-2-enoyl-[acp] + NADH + H+ (R04966, EC 2.3.1.-). Catalysed by fatty acid synthase, bacteria type: VYL96_05265.
(25) Tetradecanoyl-[acp] + Malonyl-[acyl-carrier protein] <=> 3-Oxohexadecanoyl-[acp]. Tetradecanoyl-[acp] + Malonyl-[acyl-carrier protein] <=> 3-Oxohexadecanoyl-[acp] + CO2 + Acyl-carrier protein (R04968, EC 2.3.1.-). Catalysed by fatty acid synthase, bacteria type: VYL96_05265.
(26) 3-Oxohexadecanoyl-[acp] <=> (3R)-3-Hydroxypalmitoyl-[acyl-carrier protein]. (3R)-3-Hydroxypalmitoyl-[acyl-carrier protein] + NADP+ <=> 3-Oxohexadecanoyl-[acp] + NADPH + H+ (R04543, EC 1.1.1.100, 2.3.1.-). Catalysed by 3-oxoacyl-[acyl-carrier protein] reductase: VYL96_14195; fatty acid synthase, bacteria type: VYL96_05265.
(27) (3R)-3-Hydroxypalmitoyl-[acyl-carrier protein] <=> trans-Hexadec-2-enoyl-[acp]. (3R)-3-Hydroxypalmitoyl-[acyl-carrier protein] <=> trans-Hexadec-2-enoyl-[acp] + H2O (R04544, EC 2.3.1.-). Catalysed by fatty acid synthase, bacteria type: VYL96_05265.
(28) trans-Hexadec-2-enoyl-[acp] <=> Hexadecanoyl-[acp]. Hexadecanoyl-[acp] + NAD+ <=> trans-Hexadec-2-enoyl-[acp] + NADH + H+ (R04969, EC 2.3.1.-). Catalysed by fatty acid synthase, bacteria type: VYL96_05265.

Reaction sequence 2 (genes listed for only part of it)
(1) 5-Phospho-alpha-D-ribose 1-diphosphate + L-Glutamine <=> 5-Phosphoribosylamine. 5-Phosphoribosylamine + Diphosphate + L-Glutamate <=> L-Glutamine + 5-Phospho-alpha-D-ribose 1-diphosphate + H2O (R01072, EC 2.4.2.14). Catalysed by amidophosphoribosyltransferase: purF (VYL96_03790).
(2) 5-Phosphoribosylamine <=> 5'-Phosphoribosylglycinamide. ATP + 5-Phosphoribosylamine + Glycine <=> ADP + Orthophosphate + 5'-Phosphoribosylglycinamide (R04144, EC 6.3.4.13). Catalysed by phosphoribosylamine---glycine ligase: purD (VYL96_03645).
(3) 5'-Phosphoribosylglycinamide <=> 5'-Phosphoribosyl-N-formylglycinamide. 10-Formyltetrahydrofolate + 5'-Phosphoribosylglycinamide <=> Tetrahydrofolate + 5'-Phosphoribosyl-N-formylglycinamide (R04325, EC 2.1.2.2). Catalysed by phosphoribosylglycinamide formyltransferase 1: purN (VYL96_11335).
(4) 5'-Phosphoribosyl-N-formylglycinamide <=> 2-(Formamido)-N1-(5'-phosphoribosyl)acetamidine. ATP + 5'-Phosphoribosyl-N-formylglycinamide + L-Glutamine + H2O <=> ADP + Orthophosphate + 2-(Formamido)-N1-(5'-phosphoribosyl)acetamidine + L-Glutamate (R04463, EC 6.3.5.3). Catalysed by phosphoribosylformylglycinamidine synthase subunit PurS: purS (VYL96_03745); phosphoribosylformylglycinamidine synthase subunit PurQ / glutaminase: purQ (VYL96_03750); phosphoribosylformylglycinamidine synthase subunit PurL: purL (VYL96_03765).
(5) 2-(Formamido)-N1-(5'-phosphoribosyl)acetamidine <=> Aminoimidazole ribotide. ATP + 2-(Formamido)-N1-(5'-phosphoribosyl)acetamidine <=> ADP + Orthophosphate + Aminoimidazole ribotide (R04208, EC 6.3.3.1). Catalysed by phosphoribosylformylglycinamidine cyclo-ligase: purM (VYL96_03795).
(6) Aminoimidazole ribotide <=> 5-Carboxyamino-1-(5-phospho-D-ribosyl)imidazole. ATP + Aminoimidazole ribotide + HCO3- <=> ADP + Orthophosphate + 5-Carboxyamino-1-(5-phospho-D-ribosyl)imidazole (R07404, EC 6.3.4.18). Catalysed by 5-(carboxyamino)imidazole ribonucleotide synthase: VYL96_04715.
(7) 5-Carboxyamino-1-(5-phospho-D-ribosyl)imidazole <=> 1-(5-Phospho-D-ribosyl)-5-amino-4-imidazolecarboxylate (R07405, EC 5.4.99.18). Catalysed by 5-(carboxyamino)imidazole ribonucleotide mutase: purE (VYL96_04720).
(8) 1-(5-Phospho-D-ribosyl)-5-amino-4-imidazolecarboxylate <=> 1-(5'-Phosphoribosyl)-5-amino-4-(N-succinocarboxamide)-imidazole. Reaction R04591.
(9) 1-(5'-Phosphoribosyl)-5-amino-4-(N-succinocarboxamide)-imidazole <=> 1-(5'-Phosphoribosyl)-5-amino-4-imidazolecarboxamide. 1-(5'-Phosphoribosyl)-5-amino-4-(N-succinocarboxamide)-imidazole <=> Fumarate + 1-(5'-Phosphoribosyl)-5-amino-4-imidazolecarboxamide (R04559, EC 4.3.2.2). Catalysed by adenylosuccinate lyase: purB (VYL96_03700).
(10) 1-(5'-Phosphoribosyl)-5-amino-4-imidazolecarboxamide <=> 1-(5'-Phosphoribosyl)-5-formamido-4-imidazolecarboxamide. 10-Formyltetrahydrofolate + 1-(5'-Phosphoribosyl)-5-amino-4-imidazolecarboxamide <=> Tetrahydrofolate + 1-(5'-Phosphoribosyl)-5-formamido-4-imidazolecarboxamide (R04560, EC 2.1.2.3). Catalysed by phosphoribosylaminoimidazolecarboxamide formyltransferase / IMP cyclohydrolase: purH (VYL96_11330).
(11) 1-(5'-Phosphoribosyl)-5-formamido-4-imidazolecarboxamide <=> IMP. IMP + H2O <=> 1-(5'-Phosphoribosyl)-5-formamido-4-imidazolecarboxamide (R01127, EC 3.5.4.10). Catalysed by phosphoribosylaminoimidazolecarboxamide formyltransferase / IMP cyclohydrolase: purH.

Reaction sequence 3 (genes listed for only part of it)
(1) Pyruvate <=> (S)-2-Acetolactate. (S)-2-Acetolactate + CO2 <=> 2 Pyruvate (R00226, EC 2.2.1.6). Catalysed by acetolactate synthase I/III small subunit: ilvN (VYL96_09285).
(2) (S)-2-Acetolactate <=> 3-Hydroxy-3-methyl-2-oxobutanoic acid (R05071, EC 1.1.1.86). Catalysed by ketol-acid reductoisomerase: ilvC (VYL96_09280).
(3) 3-Hydroxy-3-methyl-2-oxobutanoic acid => (R)-2,3-Dihydroxy-3-methylbutanoate. (R)-2,3-Dihydroxy-3-methylbutanoate + NADP+ <=> 3-Hydroxy-3-methyl-2-oxobutanoic acid + NADPH + H+ (R04440, EC 1.1.1.86). Catalysed by ketol-acid reductoisomerase: ilvC.
  Alternative to steps 2-3: (S)-2-Acetolactate => (R)-2,3-Dihydroxy-3-methylbutanoate. (R)-2,3-Dihydroxy-3-methylbutanoate + NADP+ <=> (S)-2-Acetolactate + NADPH + H+ (R04439, EC 1.1.1.86). Catalysed by ketol-acid reductoisomerase: ilvC.
(4) (R)-2,3-Dihydroxy-3-methylbutanoate <=> 3-Methyl-2-oxobutanoic acid. (R)-2,3-Dihydroxy-3-methylbutanoate <=> 3-Methyl-2-oxobutanoic acid + H2O (R04441, EC 4.2.1.9). Catalysed by dihydroxy-acid dehydratase: ilvD (VYL96_09305), ilvD (VYL96_10000).
(5) 3-Methyl-2-oxobutanoic acid <=> L-Valine. Reaction R01214.
(6) New starting compound: 2-Oxobutanoate <=> (S)-2-Aceto-2-hydroxybutanoate. Pyruvate + 2-Oxobutanoate <=> (S)-2-Aceto-2-hydroxybutanoate + CO2 (R08648, EC 2.2.1.6). Catalysed by acetolactate synthase I/III small subunit: ilvN.
(7) (S)-2-Aceto-2-hydroxybutanoate <=> (R)-3-Hydroxy-3-methyl-2-oxopentanoate (R05069, EC 1.1.1.86). Catalysed by ketol-acid reductoisomerase: ilvC.
(8) (R)-3-Hydroxy-3-methyl-2-oxopentanoate => (R)-2,3-Dihydroxy-3-methylpentanoate. (R)-2,3-Dihydroxy-3-methylpentanoate + NADP+ <=> (R)-3-Hydroxy-3-methyl-2-oxopentanoate + NADPH + H+ (R05068, EC 1.1.1.86). Catalysed by ketol-acid reductoisomerase: ilvC.
(9) (R)-2,3-Dihydroxy-3-methylpentanoate <=> (S)-3-Methyl-2-oxopentanoic acid. (R)-2,3-Dihydroxy-3-methylpentanoate <=> (S)-3-Methyl-2-oxopentanoic acid + H2O (R05070, EC 4.2.1.9). Catalysed by dihydroxy-acid dehydratase: ilvD.
(10) (S)-3-Methyl-2-oxopentanoic acid <=> L-Isoleucine. Reaction R02199.

Reaction sequence 4 (genes listed for only part of it)
(1) L-Aspartate <=> 4-Phospho-L-aspartate. ATP + L-Aspartate <=> ADP + 4-Phospho-L-aspartate (R00480, EC 2.7.2.4). Catalysed by aspartate kinase: VYL96_02065.
(2) 4-Phospho-L-aspartate <=> L-Aspartate 4-semialdehyde. L-Aspartate 4-semialdehyde + Orthophosphate + NADP+ <=> 4-Phospho-L-aspartate + NADPH + H+ (R02291, EC 1.2.1.11). Catalysed by aspartate-semialdehyde dehydrogenase: VYL96_02120.
(3) L-Aspartate 4-semialdehyde <=> (2S,4S)-4-Hydroxy-2,3,4,5-tetrahydrodipicolinate. Reaction R10147.
(4) (2S,4S)-4-Hydroxy-2,3,4,5-tetrahydrodipicolinate <=> 2,3,4,5-Tetrahydrodipicolinate. 2,3,4,5-Tetrahydrodipicolinate + NAD+ + H2O <=> (2S,4S)-4-Hydroxy-2,3,4,5-tetrahydrodipicolinate + NADH + H+ (R04198, EC 1.17.1.8). Catalysed by 4-hydroxy-tetrahydrodipicolinate reductase: dapB (VYL96_08750). Alternatively: 2,3,4,5-Tetrahydrodipicolinate + NADP+ + H2O <=> (2S,4S)-4-Hydroxy-2,3,4,5-tetrahydrodipicolinate + NADPH + H+ (R04199, EC 1.17.1.8). Catalysed by 4-hydroxy-tetrahydrodipicolinate reductase: dapB.
(5) 2,3,4,5-Tetrahydrodipicolinate <=> N-Succinyl-2-L-amino-6-oxoheptanedioate. Succinyl-CoA + 2,3,4,5-Tetrahydrodipicolinate + H2O <=> CoA + N-Succinyl-2-L-amino-6-oxoheptanedioate (R04365, EC 2.3.1.117). Catalysed by 2,3,4,5-tetrahydropyridine-2,6-dicarboxylate N-succinyltransferase: dapD (VYL96_09810).
(6) N-Succinyl-2-L-amino-6-oxoheptanedioate <=> N-Succinyl-LL-2,6-diaminoheptanedioate. N-Succinyl-LL-2,6-diaminoheptanedioate + 2-Oxoglutarate <=> N-Succinyl-2-L-amino-6-oxoheptanedioate + L-Glutamate (R04475, EC 2.6.1.17). Catalysed by acetylornithine/N-succinyldiaminopimelate aminotransferase: VYL96_06960.
(7) N-Succinyl-LL-2,6-diaminoheptanedioate <=> LL-2,6-Diaminoheptanedioate. N-Succinyl-LL-2,6-diaminoheptanedioate + H2O <=> Succinate + LL-2,6-Diaminoheptanedioate (R02734, EC 3.5.1.18). Catalysed by succinyl-diaminopimelate desuccinylase: dapE (VYL96_09805).
(8) LL-2,6-Diaminoheptanedioate <=> meso-2,6-Diaminoheptanedioate (R02735, EC 5.1.1.7). Catalysed by diaminopimelate epimerase: dapF (VYL96_08635).
(9) meso-2,6-Diaminoheptanedioate <=> L-Lysine. meso-2,6-Diaminoheptanedioate <=> L-Lysine + CO2 (R00451, EC 4.1.1.20). Catalysed by diaminopimelate decarboxylase: lysA (VYL96_09610).

Reaction sequence 5
(1) ADP <=> dADP. dADP + Thioredoxin disulfide + H2O <=> Thioredoxin + ADP (R02017, EC 1.17.4.1). Catalysed by ribonucleoside-diphosphate reductase alpha chain: nrdE (VYL96_05125); ribonucleoside-diphosphate reductase beta chain: nrdF (VYL96_05130).
(2) dADP <=> dATP. ATP + dADP <=> ADP + dATP (R01137, EC 2.7.4.6). Catalysed by nucleoside-diphosphate kinase: ndk (VYL96_05500).
(3) New starting compound: GDP <=> dGDP. dGDP + Thioredoxin disulfide + H2O <=> GDP + Thioredoxin (R02019, EC 1.17.4.1). Catalysed by ribonucleoside-diphosphate reductase alpha chain: nrdE; ribonucleoside-diphosphate reductase beta chain: nrdF.
(4) dGDP <=> dGTP. ATP + dGDP <=> ADP + dGTP (R01857, EC 2.7.4.6). Catalysed by nucleoside-diphosphate kinase: ndk.
(5) New starting compound: CDP <=> dCDP. dCDP + Thioredoxin disulfide + H2O <=> Thioredoxin + CDP (R02024, EC 1.17.4.1). Catalysed by ribonucleoside-diphosphate reductase alpha chain: nrdE; ribonucleoside-diphosphate reductase beta chain: nrdF.
(6) dCDP <=> dCTP. ATP + dCDP <=> ADP + dCTP (R02326, EC 2.7.4.6). Catalysed by nucleoside-diphosphate kinase: ndk.
(7) New starting compound: UDP <=> dUDP. dUDP + Thioredoxin disulfide + H2O <=> Thioredoxin + UDP (R02018, EC 1.17.4.1). Catalysed by ribonucleoside-diphosphate reductase alpha chain: nrdE; ribonucleoside-diphosphate reductase beta chain: nrdF.
(8) dUDP <=> dUTP. ATP + dUDP <=> ADP + dUTP (R02331, EC 2.7.4.6). Catalysed by nucleoside-diphosphate kinase: ndk.

Reaction sequence 6 (genes listed for only part of it)
(1) 5-Phospho-alpha-D-ribose 1-diphosphate <=> 1-(5-Phospho-D-ribosyl)-ATP. 1-(5-Phospho-D-ribosyl)-ATP + Diphosphate <=> ATP + 5-Phospho-alpha-D-ribose 1-diphosphate (R01071, EC 2.4.2.17). Catalysed by ATP phosphoribosyltransferase: hisG (VYL96_07820).
(2) 1-(5-Phospho-D-ribosyl)-ATP <=> Phosphoribosyl-AMP. Reaction R04035.
(3) Phosphoribosyl-AMP <=> 5-(5-Phospho-D-ribosylaminoformimino)-1-(5-phosphoribosyl)-imidazole-4-carboxamide. Phosphoribosyl-AMP + H2O <=> 5-(5-Phospho-D-ribosylaminoformimino)-1-(5-phosphoribosyl)-imidazole-4-carboxamide (R04037, EC 3.5.4.19). Catalysed by phosphoribosyl-AMP cyclohydrolase: hisI (VYL96_06725).
(4) 5-(5-Phospho-D-ribosylaminoformimino)-1-(5-phosphoribosyl)-imidazole-4-carboxamide <=> N-(5'-Phospho-D-1'-ribulosylformimino)-5-amino-1-(5''-phospho-D-ribosyl)-4-imidazolecarboxamide (R04640, EC 5.3.1.16). Catalysed by phosphoribosyl isomerase A: priA (VYL96_06710).
(5) N-(5'-Phospho-D-1'-ribulosylformimino)-5-amino-1-(5''-phospho-D-ribosyl)-4-imidazolecarboxamide <=> D-erythro-1-(Imidazol-4-yl)glycerol 3-phosphate. N-(5'-Phospho-D-1'-ribulosylformimino)-5-amino-1-(5''-phospho-D-ribosyl)-4-imidazolecarboxamide + L-Glutamine <=> D-erythro-1-(Imidazol-4-yl)glycerol 3-phosphate + 1-(5'-Phosphoribosyl)-5-amino-4-imidazolecarboxamide + L-Glutamate (R04558, EC 4.3.2.10). Catalysed by imidazole glycerol-phosphate synthase subunit HisF: hisF (VYL96_06720); imidazole glycerol-phosphate synthase subunit HisH: hisH (VYL96_06700).
(6) D-erythro-1-(Imidazol-4-yl)glycerol 3-phosphate <=> 3-(Imidazol-4-yl)-2-oxopropyl phosphate. D-erythro-1-(Imidazol-4-yl)glycerol 3-phosphate <=> 3-(Imidazol-4-yl)-2-oxopropyl phosphate + H2O (R03457, EC 4.2.1.19). Catalysed by imidazoleglycerol-phosphate dehydratase: hisB (VYL96_06690).
(7) 3-(Imidazol-4-yl)-2-oxopropyl phosphate <=> L-Histidinol phosphate. Reaction R03243.
(8) L-Histidinol phosphate <=> L-Histidinol. Reaction R03013.
(9) L-Histidinol <=> L-Histidinal. L-Histidinol + NAD+ <=> L-Histidinal + NADH + H+ (R03012, EC 1.1.1.23). Catalysed by histidinol dehydrogenase: hisD (VYL96_06680).
(10) L-Histidinal <=> L-Histidine. L-Histidinal + H2O + NAD+ <=> L-Histidine + NADH + H+ (R01163, EC 1.1.1.23). Catalysed by histidinol dehydrogenase: hisD.

Reaction sequence 7 (genes listed for only part of it)
(1) Oxaloacetate <=> Phosphoenolpyruvate. GTP + Oxaloacetate <=> GDP + Phosphoenolpyruvate + CO2 (R00431, EC 4.1.1.32). Catalysed by phosphoenolpyruvate carboxykinase (GTP): VYL96_14520. Alternatively: ITP + Oxaloacetate <=> IDP + Phosphoenolpyruvate + CO2 (R00726, EC 4.1.1.32). Catalysed by phosphoenolpyruvate carboxykinase (GTP): VYL96_14520.
(2) Phosphoenolpyruvate <=> 2-Phospho-D-glycerate. 2-Phospho-D-glycerate <=> Phosphoenolpyruvate + H2O (R00658, EC 4.2.1.11). Catalysed by enolase 1/2/3: eno (VYL96_10635).
(3) 2-Phospho-D-glycerate <=> 3-Phospho-D-glycerate. Reaction R01518.
(4) 3-Phospho-D-glycerate <=> 3-Phospho-D-glyceroyl phosphate. Reaction R01512.
(5) 3-Phospho-D-glyceroyl phosphate <=> D-Glyceraldehyde 3-phosphate. D-Glyceraldehyde 3-phosphate + Orthophosphate + NAD+ <=> 3-Phospho-D-glyceroyl phosphate + NADH + H+ (R01061, EC 1.2.1.12). Catalysed by glyceraldehyde 3-phosphate dehydrogenase (phosphorylating): gap (VYL96_08175).
(6) D-Glyceraldehyde 3-phosphate <=> Glycerone phosphate (R01015, EC 5.3.1.1). Catalysed by triosephosphate isomerase (TIM): tpiA (VYL96_08165).
(7) Glycerone phosphate + D-Glyceraldehyde 3-phosphate <=> D-Fructose 1,6-bisphosphate. D-Fructose 1,6-bisphosphate <=> Glycerone phosphate + D-Glyceraldehyde 3-phosphate (R01068, EC 4.1.2.13). Catalysed by fructose-bisphosphate aldolase, class II: fbaA (VYL96_13950).
(8) D-Fructose 1,6-bisphosphate <=> D-Fructose 6-phosphate. D-Fructose 1,6-bisphosphate + H2O <=> D-Fructose 6-phosphate + Orthophosphate (R00762, EC 3.1.3.11). Catalysed by fructose-1,6-bisphosphatase II: glpX (VYL96_10200).

Reaction sequence 8 (genes listed for only part of it)
(1) D-Glyceraldehyde 3-phosphate + Pyruvate <=> 1-Deoxy-D-xylulose 5-phosphate. Pyruvate + D-Glyceraldehyde 3-phosphate <=> 1-Deoxy-D-xylulose 5-phosphate + CO2 (R05636, EC 2.2.1.7). Catalysed by 1-deoxy-D-xylulose-5-phosphate synthase: dxs (VYL96_08575).
(2) 1-Deoxy-D-xylulose 5-phosphate <=> 2-C-Methyl-D-erythritol 4-phosphate. 2-C-Methyl-D-erythritol 4-phosphate + NADP+ <=> 1-Deoxy-D-xylulose 5-phosphate + NADPH + H+ (R05688, EC 1.1.1.267). Catalysed by 1-deoxy-D-xylulose-5-phosphate reductoisomerase: dxr (VYL96_08905).
(3) 2-C-Methyl-D-erythritol 4-phosphate <=> 4-(Cytidine 5'-diphospho)-2-C-methyl-D-erythritol. 2-C-Methyl-D-erythritol 4-phosphate + CTP <=> 4-(Cytidine 5'-diphospho)-2-C-methyl-D-erythritol + Diphosphate (R05633, EC 2.7.7.60). Catalysed by 2-C-methyl-D-erythritol 4-phosphate cytidylyltransferase: ispD (VYL96_02970).
(4) 4-(Cytidine 5'-diphospho)-2-C-methyl-D-erythritol <=> 2-Phospho-4-(cytidine 5'-diphospho)-2-C-methyl-D-erythritol. Reaction R05634.
(5) 2-Phospho-4-(cytidine 5'-diphospho)-2-C-methyl-D-erythritol <=> 2-C-Methyl-D-erythritol 2,4-cyclodiphosphate. 2-Phospho-4-(cytidine 5'-diphospho)-2-C-methyl-D-erythritol <=> 2-C-Methyl-D-erythritol 2,4-cyclodiphosphate + CMP (R05637, EC 4.6.1.12). Catalysed by 2-C-methyl-D-erythritol 2,4-cyclodiphosphate synthase: ispF (VYL96_02975).
(6) 2-C-Methyl-D-erythritol 2,4-cyclodiphosphate <=> 1-Hydroxy-2-methyl-2-butenyl 4-diphosphate. 2-C-Methyl-D-erythritol 2,4-cyclodiphosphate + 2 Reduced ferredoxin <=> 1-Hydroxy-2-methyl-2-butenyl 4-diphosphate + H2O + 2 Oxidized ferredoxin (R08689, EC 1.17.7.1). Catalysed by (E)-4-hydroxy-3-methylbut-2-enyl-diphosphate synthase: ispG (VYL96_08895). Alternatively: 1-Hydroxy-2-methyl-2-butenyl 4-diphosphate + H2O + Oxidized flavodoxin <=> 2-C-Methyl-D-erythritol 2,4-cyclodiphosphate + Reduced flavodoxin (R10859, EC 1.17.7.3). Catalysed by (E)-4-hydroxy-3-methylbut-2-enyl-diphosphate synthase: ispG.
(7) 1-Hydroxy-2-methyl-2-butenyl 4-diphosphate <=> Isopentenyl diphosphate. Reaction R05884.
(8) Isopentenyl diphosphate <=> Dimethylallyl diphosphate (R01123, EC 5.3.3.2). Catalysed by isopentenyl-diphosphate Delta-isomerase: idi (VYL96_03660).

Reaction sequence 9 (genes listed for only part of it)
(1) alpha-D-Glucose <=> alpha-D-Glucose 6-phosphate. Reaction R01786 or R02189 or R09085.
(2) alpha-D-Glucose 6-phosphate <=> D-Fructose 6-phosphate (R13199, EC 5.3.1.9). Catalysed by glucose-6-phosphate isomerase: pgi (VYL96_11390).
(3) D-Fructose 6-phosphate <=> D-Fructose 1,6-bisphosphate. Reaction R00756 or R05805.
(4) D-Fructose 1,6-bisphosphate <=> Glycerone phosphate + D-Glyceraldehyde 3-phosphate. Reaction R01068 (fbaA), as in step 7 of reaction sequence 7.
(5) Glycerone phosphate <=> D-Glyceraldehyde 3-phosphate. Reaction R01015 (tpiA), as in step 6 of reaction sequence 7.
(6) D-Glyceraldehyde 3-phosphate <=> 3-Phospho-D-glyceroyl phosphate. Reaction R01061 (gap), as in step 5 of reaction sequence 7.
(7) 3-Phospho-D-glyceroyl phosphate <=> 3-Phospho-D-glycerate. Reaction R01512.
(8) 3-Phospho-D-glycerate <=> 2-Phospho-D-glycerate. Reaction R01518.
(9) 2-Phospho-D-glycerate <=> Phosphoenolpyruvate. Reaction R00658 (eno), as in step 2 of reaction sequence 7.
(10) Phosphoenolpyruvate <=> Pyruvate. ATP + Pyruvate <=> ADP + Phosphoenolpyruvate (R00200, EC 2.7.1.40). Catalysed by pyruvate kinase: pyk (VYL96_06765).

Reaction sequence 10
(1) L-Glutamate <=> N-Acetyl-L-glutamate. Acetyl-CoA + L-Glutamate <=> CoA + N-Acetyl-L-glutamate (R00259, EC 2.3.1.1). Catalysed by glutamate N-acetyltransferase / amino-acid N-acetyltransferase: argJ (VYL96_14595); N-acetylglutamate synthase: VYL96_13675.
(2) N-Acetyl-L-glutamate <=> N-Acetyl-L-glutamate 5-phosphate. ATP + N-Acetyl-L-glutamate <=> ADP + N-Acetyl-L-glutamate 5-phosphate (R02649, EC 2.7.2.8). Catalysed by acetylglutamate kinase: argB (VYL96_06955).
(3) N-Acetyl-L-glutamate 5-phosphate <=> N-Acetyl-L-glutamate 5-semialdehyde. N-Acetyl-L-glutamate 5-semialdehyde + Orthophosphate + NADP+ <=> N-Acetyl-L-glutamate 5-phosphate + NADPH + H+ (R03443, EC 1.2.1.38). Catalysed by N-acetyl-gamma-glutamyl-phosphate reductase: argC (VYL96_06945).
(4) N-Acetyl-L-glutamate 5-semialdehyde <=> N-Acetylornithine. N-Acetylornithine + 2-Oxoglutarate <=> N-Acetyl-L-glutamate 5-semialdehyde + L-Glutamate (R02283, EC 2.6.1.11). Catalysed by acetylornithine/N-succinyldiaminopimelate aminotransferase: VYL96_06960.
(5) N-Acetylornithine <=> L-Ornithine. N-Acetylornithine + L-Glutamate <=> L-Ornithine + N-Acetyl-L-glutamate (R02282, EC 2.3.1.35). Catalysed by glutamate N-acetyltransferase / amino-acid N-acetyltransferase: argJ.

Reaction sequence 11
(1) Pantothenate <=> D-4'-Phosphopantothenate. ATP + Pantothenate <=> ADP + D-4'-Phosphopantothenate (R03018, EC 2.7.1.33). Catalysed by type I pantothenate kinase: coaA (VYL96_10305).
(2) D-4'-Phosphopantothenate <=> (R)-4'-Phosphopantothenoyl-L-cysteine. CTP + D-4'-Phosphopantothenate + L-Cysteine <=> CMP + Diphosphate + (R)-4'-Phosphopantothenoyl-L-cysteine (R04231, EC 6.3.2.5). Catalysed by phosphopantothenoylcysteine decarboxylase / phosphopantothenate---cysteine ligase: coaBC (VYL96_08255).
(3) (R)-4'-Phosphopantothenoyl-L-cysteine <=> Pantetheine 4'-phosphate. (R)-4'-Phosphopantothenoyl-L-cysteine <=> Pantetheine 4'-phosphate + CO2 (R03269, EC 4.1.1.36). Catalysed by phosphopantothenoylcysteine decarboxylase / phosphopantothenate---cysteine ligase: coaBC.
(4) Pantetheine 4'-phosphate <=> Dephospho-CoA. ATP + Pantetheine 4'-phosphate <=> Diphosphate + Dephospho-CoA (R03035, EC 2.7.7.3). Catalysed by pantetheine-phosphate adenylyltransferase: coaD (VYL96_09095).
(5) Dephospho-CoA <=> CoA. ATP + Dephospho-CoA <=> ADP + CoA (R00130, EC 2.7.1.24). Catalysed by dephospho-CoA kinase: coaE (VYL96_06825).

Reaction sequence 12 (genes listed for only part of it)
(1) UDP <=> dUDP. Reaction R02018 (nrdE, nrdF), as in step 7 of reaction sequence 5.
(2) dUDP <=> dUTP. Reaction R02331 (ndk), as in step 8 of reaction sequence 5.
(3) dUTP <=> dUMP. dUTP + H2O <=> dUMP + Diphosphate (R02100, EC 3.6.1.23). Catalysed by dUTP diphosphatase: dut (VYL96_07460).
(4) dUMP <=> dTMP. 5,10-Methylenetetrahydrofolate + dUMP + NADPH + H+ <=> Tetrahydrofolate + dTMP + NADP+ (R06613, EC 2.1.1.148). Catalysed by thymidylate synthase (FAD): thyX (VYL96_08735).
(5) dTMP <=> dTDP. Reaction R02094.
(6) dTDP <=> dTTP. ATP + dTDP <=> ADP + dTTP (R02093, EC 2.7.4.6). Catalysed by nucleoside-diphosphate kinase: ndk.

Reaction sequence 13 (genes listed for only part of it)
(1) D-Fructose 6-phosphate <=> D-Glucosamine 6-phosphate. L-Glutamine + D-Fructose 6-phosphate <=> L-Glutamate + D-Glucosamine 6-phosphate (R00768, EC 2.6.1.16). Catalysed by glutamine---fructose-6-phosphate transaminase (isomerizing): glmS (VYL96_04255).
(2) D-Glucosamine 6-phosphate <=> alpha-D-Glucosamine 1-phosphate. alpha-D-Glucosamine 1-phosphate <=> D-Glucosamine 6-phosphate (R02060, EC 5.4.2.10). Catalysed by phosphoglucosamine mutase: glmM (VYL96_04245).
(3) alpha-D-Glucosamine 1-phosphate <=> N-Acetyl-alpha-D-glucosamine 1-phosphate. Acetyl-CoA + alpha-D-Glucosamine 1-phosphate <=> CoA + N-Acetyl-alpha-D-glucosamine 1-phosphate (R05332, EC 2.3.1.157). Catalysed by bifunctional UDP-N-acetylglucosamine pyrophosphorylase / glucosamine-1-phosphate N-acetyltransferase: glmU (VYL96_10800).
(4) N-Acetyl-alpha-D-glucosamine 1-phosphate <=> UDP-N-acetyl-alpha-D-glucosamine. UTP + N-Acetyl-alpha-D-glucosamine 1-phosphate <=> Diphosphate + UDP-N-acetyl-alpha-D-glucosamine (R00416, EC 2.7.7.23). Catalysed by bifunctional UDP-N-acetylglucosamine pyrophosphorylase / glucosamine-1-phosphate N-acetyltransferase: glmU.
(5) UDP-N-acetyl-alpha-D-glucosamine <=> UDP-N-acetyl-3-(1-carboxyvinyl)-D-glucosamine. Phosphoenolpyruvate + UDP-N-acetyl-alpha-D-glucosamine <=> UDP-N-acetyl-3-(1-carboxyvinyl)-D-glucosamine + Orthophosphate (R00660, EC 2.5.1.7). Catalysed by UDP-N-acetylglucosamine 1-carboxyvinyltransferase: murA (VYL96_03920).
(6) UDP-N-acetyl-3-(1-carboxyvinyl)-D-glucosamine <=> UDP-N-acetylmuramate. Reaction R03191 or R03192.

Reaction sequence 14
(1) L-Aspartate <=> 4-Phospho-L-aspartate. Reaction R00480 (VYL96_02065), as in step 1 of reaction sequence 4.
(2) 4-Phospho-L-aspartate <=> L-Aspartate 4-semialdehyde. Reaction R02291 (VYL96_02120), as in step 2 of reaction sequence 4.
(3) L-Aspartate 4-semialdehyde <=> L-2,4-Diaminobutanoate. L-Glutamate + L-Aspartate 4-semialdehyde <=> 2-Oxoglutarate + L-2,4-Diaminobutanoate (R06977, EC 2.6.1.76). Catalysed by diaminobutyrate-2-oxoglutarate transaminase: ectB (VYL96_14690).
(4) L-2,4-Diaminobutanoate <=> N(gamma)-Acetyldiaminobutyrate. L-2,4-Diaminobutanoate + Acetyl-CoA <=> N(gamma)-Acetyldiaminobutyrate + CoA (R06978, EC 2.3.1.178). Catalysed by L-2,4-diaminobutyric acid acetyltransferase: ectA (VYL96_14695).

This pathway is Metabolic pathways - Dietzia cinnamea.
KEGG pathway dcd01100
Class: Pathway map
